A KEGG organism pathway
Organism: Bacillus anthracis Sterne (Prokaryotes > Bacteria > Bacilli > Bacillus) (part 5 of 7)
The steps and any description are KEGG's general ones. This genome's genes are matched to them by orthology.

## Further reactions
- O-Phospho-L-homoserine <=> L-Threonine. O-Phospho-L-homoserine + H2O <=> L-Threonine + Orthophosphate (R01466, EC 4.2.3.1). Catalysed by threonine synthase: BAS1826.
- Acetoacetate <=> (R)-3-Hydroxybutanoate. (R)-3-Hydroxybutanoate + NAD+ <=> Acetoacetate + NADH + H+ (R01361, EC 1.1.1.30). Catalysed by 3-hydroxybutyrate dehydrogenase: BAS3941.
- L-Serine <=> Pyruvate. L-Serine <=> Pyruvate + Ammonia (R00220, EC 4.3.1.17, 4.3.1.19). Catalysed by L-serine dehydratase: BAS3067, BAS3068, BAS4046, BAS4047; threonine dehydratase: BAS1718, BAS2297.
- 3-Aminopropanal <=> beta-Alanine. 3-Aminopropanal + NAD+ + H2O <=> beta-Alanine + NADH + H+ (R00904, EC 1.2.1.3). Catalysed by aldehyde dehydrogenase (NAD+): BAS1198, BAS2640, BAS3348.
- 8-Amino-7-(carboxyamino)nonanoate <=> Dethiobiotin. 8-Amino-7-(carboxyamino)nonanoate + ATP <=> Dethiobiotin + ADP + Orthophosphate (R12934, EC 6.3.3.3). Catalysed by dethiobiotin synthetase: BAS4027.
- UDP-N-acetyl-alpha-D-glucosamine <=> UDP-N-acetyl-2-amino-2-deoxy-D-glucuronate. UDP-N-acetyl-alpha-D-glucosamine + 2 NAD+ + H2O <=> UDP-N-acetyl-2-amino-2-deoxy-D-glucuronate + 2 NADH + 2 H+ (R00421, EC 1.1.1.136). Catalysed by UDP-N-acetyl-D-glucosamine dehydrogenase: BAS0478.
- Decaprenol phosphate + UDP-N-acetyl-D-glucosamine <=> GlcNAc-pyrophosphoryldecaprenol. UDP-N-acetyl-D-glucosamine + Decaprenol phosphate <=> UMP + GlcNAc-pyrophosphoryldecaprenol (R12075, EC 2.7.8.35). Catalysed by UDP-GlcNAc:undecaprenyl-phosphate/decaprenyl-phosphate GlcNAc-1-phosphate transferase: BAS5050.
- S-Adenosyl-L-methionine <=> S-Adenosyl-L-homocysteine. S-Adenosyl-L-methionine + DNA cytosine <=> S-Adenosyl-L-homocysteine + 5-Methylcytosine in DNA (R04858, EC 2.1.1.37). Catalysed by DNA (cytosine-5)-methyltransferase 1: BAS3531.
- 1D-myo-Inositol 3-phosphate <=> myo-Inositol. 1D-myo-Inositol 3-phosphate + H2O <=> myo-Inositol + Orthophosphate (R01187, EC 3.1.3.25). Catalysed by myo-inositol-1(or 4)-monophosphatase: BAS3870.
- Glycerone <=> Glycerone phosphate. ATP + Glycerone <=> ADP + Glycerone phosphate (R01011, EC 2.7.1.29). Catalysed by triose/dihydroxyacetone kinase / FAD-AMP lyase (cyclizing): BAS0905, BAS0907.
- UDP-alpha-D-galactose <=> UDP-glucose. UDP-glucose <=> UDP-alpha-D-galactose (R00291, EC 5.1.3.2). Catalysed by UDP-glucose 4-epimerase: BAS0263, BAS0479, BAS5114, BAS5304.
- 1-Acyl-sn-glycerol 3-phosphate <=> Phosphatidate. Phosphatidate + CoA <=> 1-Acyl-sn-glycerol 3-phosphate + Acyl-CoA (R02241, EC 2.3.1.51). Catalysed by 1-acyl-sn-glycerol-3-phosphate acyltransferase: BAS0207, BAS2086.
- [Lipoyl-carrier protein E2]-N6-octanoyl-L-lysine <=> Enzyme N6-(dihydrolipoyl)lysine. [Lipoyl-carrier protein E2]-N6-octanoyl-L-lysine + [Fe-S] cluster scaffold protein carrying a [4Fe-4S]2+ cluster + 2 S-Adenosyl-L-methionine + 2 Reduced [2Fe-2S] ferredoxin + 8 H+ <=> Enzyme N6-(dihydrolipoyl)lysine + [Fe-S] cluster scaffold protein + 2 Hydrogen sulfide + 4 Fe2+ + 2 L-Methionine + 2 5'-Deoxyadenosine + 2 Oxidized [2Fe-2S] ferredoxin (R12423, EC 2.8.1.8). Catalysed by lipoyl synthase: BAS4840.
- 2,5-Dioxopentanoate <=> 2-Oxoglutarate. 2,5-Dioxopentanoate + NADP+ + H2O <=> 2-Oxoglutarate + NADPH + H+ (R00264, EC 1.2.1.3). Catalysed by aldehyde dehydrogenase (NAD+): BAS1198, BAS2640, BAS3348.
- 1,6-Anhydro-N-acetyl-beta-muramate <=> N-Acetylmuramic acid 6-phosphate. ATP + 1,6-Anhydro-N-acetyl-beta-muramate + H2O <=> ADP + N-Acetylmuramic acid 6-phosphate (R12755, EC 2.7.1.170). Catalysed by anhydro-N-acetylmuramic acid kinase: BAS2293.
- dTDP-4-amino-4,6-dideoxy-D-glucose <=> dTDP-4-acetamido-4,6-dideoxy-D-glucose. Acetyl-CoA + dTDP-4-amino-4,6-dideoxy-D-glucose <=> CoA + dTDP-4-acetamido-4,6-dideoxy-D-glucose (R10174, EC 2.3.1.209). Catalysed by dTDP-4-amino-4,6-dideoxy-D-glucose acyltransferase: BAS3319.
- Chorismate <=> Prephenate (R01715, EC 5.4.99.5). Catalysed by 3-deoxy-7-phosphoheptulonate synthase / chorismate mutase: BAS2748.
- Prephenate <=> Phenylpyruvate. Prephenate <=> Phenylpyruvate + H2O + CO2 (R01373, EC 4.2.1.51). Catalysed by prephenate dehydratase: BAS4331.
- Phenylpyruvate <=> L-Phenylalanine. L-Phenylalanine + 2-Oxoglutarate <=> Phenylpyruvate + L-Glutamate (R00694, EC 2.6.1.1, 2.6.1.9). Catalysed by aspartate aminotransferase: BAS1454; histidinol-phosphate aminotransferase: BAS1428, BAS2746.
- Prephenate <=> 3-(4-Hydroxyphenyl)pyruvate. Prephenate + NAD+ <=> 3-(4-Hydroxyphenyl)pyruvate + CO2 + NADH + H+ (R01728, EC 1.3.1.12). Catalysed by prephenate dehydrogenase: BAS2745.
- alpha-D-Glucose 6-phosphate <=> D-Glucose 1-phosphate. D-Glucose 1-phosphate <=> alpha-D-Glucose 6-phosphate (R00959, EC 5.4.2.2). Catalysed by phosphoglucomutase: BAS4790.
- Fe-coproporphyrin III <=> Heme. Fe-coproporphyrin III + 2 S-Adenosyl-L-methionine <=> Heme + 2 CO2 + 2 5'-Deoxyadenosine + 2 L-Methionine (R12002, EC 1.3.98.6). Catalysed by AdoMet-dependent heme synthase: BAS1737.
- L-Ornithine <=> D-Ornithine (R00672, EC 5.1.1.10). Catalysed by amino-acid racemase: BAS2067, BAS4650.
- L-Arogenate <=> L-Phenylalanine. L-Arogenate <=> L-Phenylalanine + H2O + CO2 (R00691, EC 4.2.1.51). Catalysed by prephenate dehydratase: BAS4331.
- L-Glutamate 5-semialdehyde <=> L-Glutamate. L-Glutamate 5-semialdehyde + NADP+ + H2O <=> L-Glutamate + NADPH + H+ (R13148, EC 1.2.1.88). Catalysed by 1-pyrroline-5-carboxylate dehydrogenase: BAS0295.
- Nitrate <=> Nitrite. Nitrate + Hydroquinone <=> Nitrite + Quinone + H2O (R09497, EC 1.7.5.1). Catalysed by nitrate reductase / nitrite oxidoreductase, alpha subunit: BAS1977; nitrate reductase / nitrite oxidoreductase, beta subunit: BAS1978; nitrate reductase gamma subunit: BAS1980.
- Hexadecanoic acid <=> Palmitoyl-CoA. ATP + Hexadecanoic acid + CoA <=> AMP + Palmitoyl-CoA + Diphosphate (R01280, EC 6.2.1.3). Catalysed by long-chain-fatty-acid---CoA ligase: BAS1019, BAS4422.
- Ubiquinone + NADH + H+ => Ubiquinol + NAD+. Ubiquinone + NADH + H+ + 4 H+ <=> Ubiquinol + NAD+ + 4 H+ (R11945, EC 7.1.1.2). Catalysed by NADH-quinone oxidoreductase subunit A: BAS5150; NADH-quinone oxidoreductase subunit B: BAS5149; NADH-quinone oxidoreductase subunit C: BAS5148; NADH-quinone oxidoreductase subunit D: BAS5147; NADH-quinone oxidoreductase subunit H: BAS5146; NADH-quinone oxidoreductase subunit I: BAS5145; NADH-quinone oxidoreductase subunit J: BAS5144; NADH-quinone oxidoreductase subunit K: BAS5143; NADH-quinone oxidoreductase subunit L: BAS5142; NADH-quinone oxidoreductase subunit M: BAS5141; NADH-quinone oxidoreductase subunit N: BAS5140.
- D-Ribose 5-phosphate <=> 5-Phospho-alpha-D-ribose 1-diphosphate. ATP + D-Ribose 5-phosphate <=> AMP + 5-Phospho-alpha-D-ribose 1-diphosphate (R01049, EC 2.7.6.1). Catalysed by ribose-phosphate pyrophosphokinase: BAS0049.
- D-Ribose 5-phosphate + D-Glyceraldehyde 3-phosphate + L-Glutamine <=> Pyridoxal phosphate. D-Ribose 5-phosphate + D-Glyceraldehyde 3-phosphate + L-Glutamine <=> Pyridoxal phosphate + L-Glutamate + 3 H2O + Orthophosphate (R10089, EC 4.3.3.6). Catalysed by pyridoxal 5'-phosphate synthase pdxS subunit: BAS0013; pyridoxal 5'-phosphate synthase pdxT subunit: BAS0014.
- 2-Oxoadipate <=> Glutaryl-CoA. 2-Oxoadipate + CoA + NAD+ <=> Glutaryl-CoA + CO2 + NADH + H+ (R01933, EC 1.2.1.-). Catalysed by dihydrolipoyl dehydrogenase: BAS2585, BAS3880, BAS4068; 2-oxoglutarate dehydrogenase E2 component (dihydrolipoamide succinyltransferase): BAS1176.
- Malonyl-[acyl-carrier protein] + Hexadecanoyl-[acp] <=> 3-Oxostearoyl-[acp]. Hexadecanoyl-[acp] + Malonyl-[acyl-carrier protein] <=> 3-Oxostearoyl-[acp] + Acyl-carrier protein + CO2 (R07762, EC 2.3.1.179). Catalysed by 3-oxoacyl-[acyl-carrier-protein] synthase II: BAS1096.
- 3-Oxostearoyl-[acp] <=> (3R)-3-Hydroxyoctadecanoyl-[acyl-carrier protein]. 3-Oxostearoyl-[acp] + NADPH + H+ <=> (3R)-3-Hydroxyoctadecanoyl-[acyl-carrier protein] + NADP+ (R07763, EC 1.1.1.100). Catalysed by 3-oxoacyl-[acyl-carrier protein] reductase: BAS0174, BAS1712, BAS2979, BAS3138, BAS3188, BAS3349, BAS3635, BAS3702, BAS4522.
- (3R)-3-Hydroxyoctadecanoyl-[acyl-carrier protein] <=> (2E)-Octadecenoyl-[acp]. (3R)-3-Hydroxyoctadecanoyl-[acyl-carrier protein] <=> (2E)-Octadecenoyl-[acp] + H2O (R07764, EC 2.3.1.-, 4.2.1.-). Catalysed by 3-hydroxyacyl-[acyl-carrier-protein] dehydratase: BAS2701, BAS5116.
- (2E)-Octadecenoyl-[acp] <=> Octadecanoyl-[acyl-carrier protein]. (2E)-Octadecenoyl-[acp] + NADH + H+ <=> Octadecanoyl-[acyl-carrier protein] + NAD+ (R07765, EC 1.3.1.9). Catalysed by enoyl-[acyl-carrier protein] reductase I: BAS1139.
- Octanoic acid <=> [Lipoyl-carrier protein E2]-N6-octanoyl-L-lysine. ATP + Octanoic acid + Lipoyl-carrier protein E2 <=> [Lipoyl-carrier protein E2]-N6-octanoyl-L-lysine + AMP + Diphosphate (R12429, EC 6.3.1.20). Catalysed by lipoate---protein ligase: BAS1017.
- Retinol <=> Retinal. Retinol + NAD+ <=> Retinal + NADH + H+ (R02124, EC 1.1.1.1). Catalysed by alcohol dehydrogenase: BAS2066, BAS2412, BAS3306; S-(hydroxymethyl)glutathione dehydrogenase / alcohol dehydrogenase: BAS2912; alcohol dehydrogenase, propanol-preferring: BAS2111.
- CoA <=> Acyl-carrier protein. CoA + Apo-[acyl-carrier protein] <=> Adenosine 3',5'-bisphosphate + Acyl-carrier protein (R01625, EC 2.7.8.7, 2.7.8.-). Catalysed by holo-[acyl-carrier protein] synthase: BAS0236; 4'-phosphopantetheinyl transferase: BAS2211.
- Butanoyl-CoA <=> Acetoacetyl-CoA. Butanoyl-CoA + Acetoacetate <=> Butanoic acid + Acetoacetyl-CoA (R01365, EC 2.8.3.9). Catalysed by acetate CoA/acetoacetate CoA-transferase alpha subunit: BAS2140; acetate CoA/acetoacetate CoA-transferase beta subunit: BAS2141.
- Acetoacetyl-CoA <=> Acetoacetate. Acetoacetyl-CoA + Acetate <=> Acetoacetate + Acetyl-CoA (R01359, EC 2.8.3.8). Catalysed by acetate CoA/acetoacetate CoA-transferase alpha subunit: BAS2140; acetate CoA/acetoacetate CoA-transferase beta subunit: BAS2141.
- Acetoacetyl-CoA <=> (S)-3-Hydroxybutanoyl-CoA. (S)-3-Hydroxybutanoyl-CoA + NADP+ <=> Acetoacetyl-CoA + NADPH + H+ (R01976, EC 1.1.1.157). Catalysed by 3-hydroxybutyryl-CoA dehydrogenase: BAS5192.
- (R)-3-Hydroxybutanoyl-CoA <=> Poly-beta-hydroxybutyrate. n (R)-3-Hydroxybutanoyl-CoA <=> Poly-beta-hydroxybutyrate + n CoA (R04254, EC 2.3.1.304). Catalysed by poly[(R)-3-hydroxyalkanoate] polymerase subunit PhaC: BAS1231.
- 3-Oxopropanoate <=> beta-Alanine. beta-Alanine + 2-Oxoglutarate <=> 3-Oxopropanoate + L-Glutamate (R00908, EC 2.6.1.19). Catalysed by 4-aminobutyrate aminotransferase / (S)-3-amino-2-methylpropionate transaminase / 5-aminovalerate transaminase: BAS0310.
- Propanoyl-CoA <=> Propanoyl phosphate. Propanoyl-CoA + Orthophosphate <=> Propanoyl phosphate + CoA (R00921, EC 2.3.1.8). Catalysed by phosphate acetyltransferase: BAS5238.
- Propanoyl-CoA <=> 2-Methylacetoacetyl-CoA. Propanoyl-CoA + Acetyl-CoA <=> CoA + 2-Methylacetoacetyl-CoA (R00927, EC 2.3.1.16). Catalysed by acetyl-CoA acyltransferase: BAS4876.
- Propanoyl-CoA <=> Enzyme N6-(S-propyldihydrolipoyl)lysine. Propanoyl-CoA + Enzyme N6-(dihydrolipoyl)lysine <=> CoA + Enzyme N6-(S-propyldihydrolipoyl)lysine (R10998, EC 2.3.1.168). Catalysed by 2-oxoisovalerate dehydrogenase E2 component (dihydrolipoyl transacylase): BAS4065.
- Fumarate <=> L-Aspartate. L-Aspartate <=> Fumarate + Ammonia (R00490, EC 4.3.1.1). Catalysed by aspartate ammonia-lyase: BAS0576, BAS1667, BAS2915.
- L-Glutamate <=> L-Glutamine. L-Glutamine + H2O <=> L-Glutamate + Ammonia (R00256, EC 3.5.1.2, 6.3.5.5). Catalysed by glutaminase: BAS0471, BAS2932; carbamoyl-phosphate synthase large subunit: BAS3737; carbamoyl-phosphate synthase small subunit: BAS3738; phosphoribosylformylglycinamidine synthase subunit PurQ / glutaminase: BAS0280.
- 2-Oxoglutaramate <=> 2-Oxoglutarate. 2-Oxoglutaramate + H2O <=> 2-Oxoglutarate + Ammonia (R00269, EC 3.5.1.3). Catalysed by omega-amidase: BAS3944.
- L-Glutamate <=> D-Glutamate (R00260, EC 5.1.1.3). Catalysed by glutamate racemase: BAS0806, BAS4379.
- 2-Oxoglutarate <=> L-Glutamate. 2 L-Glutamate + NADP+ <=> L-Glutamine + 2-Oxoglutarate + NADPH + H+ (R00114, EC 1.4.1.13). Catalysed by glutamate synthase (NADPH) large chain: BAS0498.
- L-Glutamate <=> (S)-1-Pyrroline-5-carboxylate. (S)-1-Pyrroline-5-carboxylate + NAD+ + 2 H2O <=> L-Glutamate + NADH + H+ (R00707, EC 1.2.1.88). Catalysed by 1-pyrroline-5-carboxylate dehydrogenase: BAS0295.
- 2-Oxoglutarate <=> L-Glutamate. L-Glutamate + NAD+ + H2O <=> 2-Oxoglutarate + Ammonia + NADH + H+ (R00243, EC 1.4.1.2). Catalysed by glutamate dehydrogenase: BAS1401.
- Glyoxylate <=> Glycolate. Glycolate + NADP+ <=> Glyoxylate + NADPH + H+ (R00465, EC 1.1.1.79). Catalysed by glyoxylate/hydroxypyruvate/2-ketogluconate reductase: BAS4773.
- (4R)-4-Hydroxy-2-oxoglutarate <=> L-erythro-4-Hydroxyglutamate. L-erythro-4-Hydroxyglutamate + 2-Oxoglutarate <=> (4R)-4-Hydroxy-2-oxoglutarate + L-Glutamate (R05052, EC 2.6.1.1). Catalysed by aspartate aminotransferase: BAS1454.
- L-erythro-4-Hydroxyglutamate <=> L-1-Pyrroline-3-hydroxy-5-carboxylate. L-1-Pyrroline-3-hydroxy-5-carboxylate + NAD+ + 2 H2O <=> L-erythro-4-Hydroxyglutamate + NADH + H+ (R04444, EC 1.2.1.88). Catalysed by 1-pyrroline-5-carboxylate dehydrogenase: BAS0295.
- L-erythro-4-Hydroxyglutamate <=> L-1-Pyrroline-3-hydroxy-5-carboxylate. L-1-Pyrroline-3-hydroxy-5-carboxylate + NADP+ + 2 H2O <=> L-erythro-4-Hydroxyglutamate + NADPH + H+ (R04445, EC 1.2.1.88). Catalysed by 1-pyrroline-5-carboxylate dehydrogenase: BAS0295.
- L-erythro-4-Hydroxyglutamate <=> L-4-Hydroxyglutamate semialdehyde. L-erythro-4-Hydroxyglutamate + NADH + H+ <=> L-4-Hydroxyglutamate semialdehyde + NAD+ + H2O (R05051, EC 1.2.1.88). Catalysed by 1-pyrroline-5-carboxylate dehydrogenase: BAS0295.
- (4R)-4-Hydroxy-2-oxoglutarate <=> L-erythro-4-Hydroxyglutamate. D-Aspartate + (4R)-4-Hydroxy-2-oxoglutarate <=> Oxaloacetate + L-erythro-4-Hydroxyglutamate (R05053, EC 2.6.1.21). Catalysed by D-alanine transaminase: BAS2100, BAS5082.
- Glyoxylate <=> Glycolate. Glycolate + Acceptor <=> Glyoxylate + Reduced acceptor (R00476, EC 1.1.99.14). Catalysed by glycolate dehydrogenase FAD-linked subunit: BAS1210; glycolate dehydrogenase iron-sulfur subunit: BAS1209.
- Pyridoxine <=> Pyridoxine phosphate. ATP + Pyridoxine <=> ADP + Pyridoxine phosphate (R01909, EC 2.7.1.35). Catalysed by pyridoxine kinase: BAS5266.
- Glycine <=> L-2-Amino-3-oxobutanoic acid. Acetyl-CoA + Glycine <=> CoA + L-2-Amino-3-oxobutanoic acid (R00371, EC 2.3.1.29). Catalysed by glycine C-acetyltransferase: BAS0586.
- Ammonia <=> Hydroxylamine. Ammonia + NAD+ + H2O <=> Hydroxylamine + NADH + H+ (R00143, EC 1.7.99.1). Catalysed by hydroxylamine reductase: BAS3243.
- L-Aspartate <=> D-Aspartate (R00491, EC 5.1.1.13). Catalysed by aspartate racemase: BAS2459.
- Acetate <=> Acetyl adenylate. ATP + Acetate <=> Diphosphate + Acetyl adenylate (R00316, EC 6.2.1.1). Catalysed by acetyl-CoA synthetase: BAS2376, BAS4543, BAS4560.
- Acetyl adenylate <=> Acetyl-CoA. Acetyl adenylate + CoA <=> AMP + Acetyl-CoA (R00236, EC 6.2.1.1). Catalysed by acetyl-CoA synthetase: BAS2376, BAS4543, BAS4560.
- Acetaldehyde <=> Acetate. Acetaldehyde + NAD+ + H2O <=> Acetate + NADH + H+ (R00710, EC 1.2.1.3). Catalysed by aldehyde dehydrogenase (NAD+): BAS1198, BAS2640, BAS3348.
- Acetaldehyde <=> Phosphonoacetaldehyde. Phosphonoacetaldehyde + H2O <=> Acetaldehyde + Orthophosphate (R00747, EC 3.11.1.1). Catalysed by phosphonoacetaldehyde hydrolase: BAS1239.
- Pyruvate <=> (R)-Lactate. (R)-Lactate + 2 Ferricytochrome c <=> Pyruvate + 2 Ferrocytochrome c + 2 H+ (R00197, EC 1.1.2.4). Catalysed by D-lactate dehydrogenase (cytochrome): BAS3315.
- Pyruvate <=> Acetyl-CoA. Acetyl-CoA + Formate <=> CoA + Pyruvate (R00212, EC 2.3.1.54). Catalysed by formate C-acetyltransferase: BAS0481.
- Pyruvate <=> (S)-Lactate. (S)-Lactate + NAD+ <=> Pyruvate + NADH + H+ (R00703, EC 1.1.1.27). Catalysed by L-lactate dehydrogenase: BAS1784, BAS4762, BAS4869.
- Pyruvate <=> L-Cysteine. L-Cysteine + H2O <=> Hydrogen sulfide + Pyruvate + Ammonia (R00782, EC 4.4.1.1, 4.4.1.13). Catalysed by cysteine-S-conjugate beta-lyase: BAS4159; cysteine-S-conjugate beta-lyase: BAS4776; cystathionine gamma-lyase / homocysteine desulfhydrase: BAS4268.
- L-Cystine <=> Thiocysteine. L-Cystine + H2O <=> Pyruvate + Ammonia + Thiocysteine (R02408, EC 4.4.1.1, 4.4.1.13). Catalysed by cysteine-S-conjugate beta-lyase: BAS4159; cysteine-S-conjugate beta-lyase: BAS4776; cystathionine gamma-lyase / homocysteine desulfhydrase: BAS4268.
- L-Cysteate <=> 3-Sulfopyruvate. L-Cysteate + 2-Oxoglutarate <=> 3-Sulfopyruvate + L-Glutamate (R02433, EC 2.6.1.1). Catalysed by aspartate aminotransferase: BAS1454.
- Pyruvate <=> D-Alanine. D-Alanine + 2-Oxoglutarate <=> Pyruvate + D-Glutamate (R01148, EC 2.6.1.21). Catalysed by D-alanine transaminase: BAS2100, BAS5082.
- D-Alanine <=> D-Alanyl-D-alanine. ATP + 2 D-Alanine <=> ADP + Orthophosphate + D-Alanyl-D-alanine (R01150, EC 6.3.2.4). Catalysed by D-alanine-D-alanine ligase: BAS2435.
- D-Alanine <=> O-D-Alanyl-poly(ribitol phosphate). ATP + D-Alanine + Poly(ribitol phosphate) <=> AMP + Diphosphate + O-D-Alanyl-poly(ribitol phosphate) (R02718, EC 6.1.1.13). Catalysed by D-alanine--poly(phosphoribitol) ligase subunit 1: BAS1287; D-alanine--poly(phosphoribitol) ligase subunit 2: BAS1285.
- Pyruvate <=> D-Alanine. D-Amino acid + Pyruvate <=> 2-Oxo acid + D-Alanine (R01344, EC 2.6.1.21). Catalysed by D-alanine transaminase: BAS2100, BAS5082.
- Pyruvate <=> Mercaptopyruvate. Mercaptopyruvate + Thioredoxin <=> Hydrogen sulfide + Pyruvate + Thioredoxin disulfide (R03105, EC 2.8.1.2). Catalysed by thiosulfate/3-mercaptopyruvate sulfurtransferase: BAS1483.
- L-Cysteine <=> D-Cysteine (R00903, EC 5.1.1.10). Catalysed by amino-acid racemase: BAS2067, BAS4650.
- D-Cysteine <=> Pyruvate. D-Cysteine + H2O <=> Hydrogen sulfide + Ammonia + Pyruvate (R01874, EC 4.4.1.15). Catalysed by D-cysteine desulfhydrase: BAS3005.
- 3-Sulfinylpyruvate <=> 3-Sulfino-L-alanine. 3-Sulfino-L-alanine + 2-Oxoglutarate <=> 3-Sulfinylpyruvate + L-Glutamate (R02619, EC 2.6.1.1). Catalysed by aspartate aminotransferase: BAS1454.
- L-Cysteine + [Enzyme]-cysteine <=> [Enzyme]-S-sulfanylcysteine. [Enzyme]-cysteine + L-Cysteine <=> [Enzyme]-S-sulfanylcysteine + L-Alanine (R07460, EC 2.8.1.7). Catalysed by cysteine desulfurase: BAS4292, BAS4328, BAS4546.
- Taurine <=> Sulfoacetaldehyde. Taurine + Pyruvate <=> Sulfoacetaldehyde + L-Alanine (R05652, EC 2.6.1.77). Catalysed by taurine-pyruvate aminotransferase: BAS1519.
- Mercaptopyruvate <=> L-Cysteine. L-Cysteine + 2-Oxoglutarate <=> Mercaptopyruvate + Glutamate (R00896, EC 2.6.1.1). Catalysed by aspartate aminotransferase: BAS1454.
- Phosphoenolpyruvate <=> Pyruvate. Nucleoside triphosphate + Pyruvate <=> NDP + Phosphoenolpyruvate (R02320, EC 2.7.1.40). Catalysed by pyruvate kinase: BAS3136, BAS4492.
- Oxaloacetate <=> L-Aspartate. L-Aspartate + H2O + Oxygen <=> Oxaloacetate + Ammonia + Hydrogen peroxide (R00357, EC 1.4.3.16). Catalysed by L-aspartate oxidase: BAS4327.
- 2-Oxoglutarate <=> Succinyl-CoA. 2-Oxoglutarate + CoA + NAD+ <=> Succinyl-CoA + CO2 + NADH + H+ (R08549, EC 1.2.1.105). Catalysed by 2-oxoglutarate dehydrogenase E1 component: BAS1177; dihydrolipoyl dehydrogenase: BAS2585, BAS3880, BAS4068; 2-oxoglutarate dehydrogenase E2 component (dihydrolipoamide succinyltransferase): BAS1176.
- D-Glutamate <=> D-Glutamine. D-Glutamine + H2O <=> D-Glutamate + Ammonia (R01579, EC 3.5.1.2). Catalysed by glutaminase: BAS0471, BAS2932; phosphoribosylformylglycinamidine synthase subunit PurQ / glutaminase: BAS0280.
- L-Glutamine <=> D-Glutamine (R00579, EC 5.1.1.10). Catalysed by amino-acid racemase: BAS2067, BAS4650.
- 5'-Methylthioadenosine <=> 5'-S-Methyl-5'-thioinosine. 5'-Methylthioadenosine + H2O <=> 5'-S-Methyl-5'-thioinosine + Ammonia (R09660, EC 3.5.4.31). Catalysed by 5-methylthioadenosine/S-adenosylhomocysteine deaminase: BAS1729.
- 2-Hydroxy-2,4-pentadienoate <=> 2-Hydroxy-6-oxonona-2,4-diene-1,9-dioate. 2-Hydroxy-2,4-pentadienoate + Succinate <=> 2-Hydroxy-6-oxonona-2,4-diene-1,9-dioate + H2O (R02603, EC 3.7.1.14). Catalysed by 2-hydroxy-6-oxonona-2,4-dienedioate hydrolase: BAS3098.
- 2-Hydroxy-6-oxoocta-2,4,7-trienoate <=> 3-Vinylcatechol. 3-Vinylcatechol + Oxygen <=> 2-Hydroxy-6-oxoocta-2,4,7-trienoate (R05404, EC 1.13.11.2). Catalysed by catechol 2,3-dioxygenase: BAS3326, BAS4255, glyoxase.
- 2-Methylpropanoyl-CoA <=> 2-Methylprop-2-enoyl-CoA. 2-Methylpropanoyl-CoA + Acceptor <=> 2-Methylprop-2-enoyl-CoA + Reduced acceptor (R02661, EC 1.3.8.1). Catalysed by butyryl-CoA dehydrogenase: BAS5190.
- (S)-3-Hydroxyisobutyrate <=> (S)-Methylmalonate semialdehyde. (S)-3-Hydroxyisobutyrate + NAD+ <=> (S)-Methylmalonate semialdehyde + NADH + H+ (R05066, EC 1.1.1.31). Catalysed by 3-hydroxyisobutyrate dehydrogenase: BAS2192.
- (S)-Methylmalonate semialdehyde <=> Propanoyl-CoA. (S)-Methylmalonate semialdehyde + CoA + NAD+ <=> Propanoyl-CoA + CO2 + NADH + H+ (R00935, EC 1.2.1.27). Catalysed by malonate-semialdehyde dehydrogenase (acetylating) / methylmalonate-semialdehyde dehydrogenase: BAS2193, BAS2334.
- (S)-Methylmalonate semialdehyde <=> Methylmalonate. (S)-Methylmalonate semialdehyde + NAD+ + H2O <=> Methylmalonate + NADH + H+ (R03869, EC 1.2.1.3). Catalysed by aldehyde dehydrogenase (NAD+): BAS1198, BAS2640, BAS3348.
- (S)-Methylmalonate semialdehyde <=> L-3-Aminoisobutanoate. L-3-Aminoisobutanoate + 2-Oxoglutarate <=> (S)-Methylmalonate semialdehyde + L-Glutamate (R04188, EC 2.6.1.22). Catalysed by 4-aminobutyrate aminotransferase / (S)-3-amino-2-methylpropionate transaminase / 5-aminovalerate transaminase: BAS0310.
- 2-Methylpropanoyl-CoA <=> [Dihydrolipoyllysine-residue (2-methylpropanoyl)transferase] S-(2-methylpropanoyl)dihydrolipoyllysine. 2-Methylpropanoyl-CoA + Enzyme N6-(dihydrolipoyl)lysine <=> CoA + [Dihydrolipoyllysine-residue (2-methylpropanoyl)transferase] S-(2-methylpropanoyl)dihydrolipoyllysine (R02662, EC 2.3.1.168). Catalysed by 2-oxoisovalerate dehydrogenase E2 component (dihydrolipoyl transacylase): BAS4065.
- Phenylpyruvate <=> 2-Hydroxyphenylacetate. Phenylpyruvate + Oxygen <=> 2-Hydroxyphenylacetate + CO2 (R01372, EC 1.13.11.27). Catalysed by 4-hydroxyphenylpyruvate dioxygenase: BAS0226.
- D-Phenylalanine <=> Phenylpyruvate. D-Phenylalanine + 2-Oxoglutarate <=> Phenylpyruvate + D-Glutamate (R01582, EC 2.6.1.21). Catalysed by D-alanine transaminase: BAS2100, BAS5082.
- 2-Phenylacetamide <=> Phenylacetic acid. 2-Phenylacetamide + H2O <=> Phenylacetic acid + Ammonia (R02540, EC 3.5.1.4). Catalysed by amidase: BAS1782, BAS1925, BAS2418.
- L-Phenylalanine <=> L-Tyrosine. Tetrahydrobiopterin + L-Phenylalanine + Oxygen <=> Dihydrobiopterin + L-Tyrosine + H2O (R01795, EC 1.14.16.1). Catalysed by phenylalanine-4-hydroxylase: BAS4253.
- Itaconate <=> Itaconyl-CoA. ATP + Itaconate + CoA <=> ADP + Orthophosphate + Itaconyl-CoA (R02404, EC 6.2.1.5). Catalysed by succinyl-CoA synthetase alpha subunit: BAS3686; succinyl-CoA synthetase beta subunit: BAS3687.
- Glycerone phosphate <=> Methylglyoxal. Glycerone phosphate <=> Methylglyoxal + Orthophosphate (R01016, EC 4.2.3.3). Catalysed by methylglyoxal synthase: BAS1443.
- 2-Deoxy-5-keto-D-gluconic acid 6-phosphate <=> 2-Deoxy-5-keto-D-gluconic acid. 2-Deoxy-5-keto-D-gluconic acid + ATP <=> 2-Deoxy-5-keto-D-gluconic acid 6-phosphate + ADP (R05661, EC 2.7.1.92). Catalysed by 5-dehydro-2-deoxygluconokinase: BAS2333.
- GTP <=> Guanosine 3'-diphosphate 5'-triphosphate. ATP + GTP <=> AMP + Guanosine 3'-diphosphate 5'-triphosphate (R00429, EC 2.7.6.5). Catalysed by GTP diphosphokinase / guanosine-3',5'-bis(diphosphate) 3'-diphosphatase: BAS4302; GTP pyrophosphokinase: BAS1119, BAS4242.
- Guanosine 3'-diphosphate 5'-triphosphate <=> Guanosine 3',5'-bis(diphosphate). Guanosine 3'-diphosphate 5'-triphosphate + H2O <=> Guanosine 3',5'-bis(diphosphate) + Orthophosphate (R03409, EC 3.6.1.11, 3.6.1.40). Catalysed by exopolyphosphatase / guanosine-5'-triphosphate,3'-diphosphate pyrophosphatase: BAS3904.
- Guanosine 3',5'-bis(diphosphate) <=> GDP. Guanosine 3',5'-bis(diphosphate) + H2O <=> GDP + Diphosphate (R00336, EC 3.1.7.2). Catalysed by GTP diphosphokinase / guanosine-3',5'-bis(diphosphate) 3'-diphosphatase: BAS4302.
- GDP <=> GTP. GTP + Pyruvate <=> GDP + Phosphoenolpyruvate (R00430, EC 2.7.1.40). Catalysed by pyruvate kinase: BAS3136, BAS4492.
- Guanosine <=> Guanine. Guanosine + H2O <=> Guanine + D-Ribose (R01677, EC 3.2.2.1). Catalysed by purine nucleosidase: BAS2693, BAS3345, BAS4961.
- Guanine <=> GMP. GMP + Diphosphate <=> Guanine + 5-Phospho-alpha-D-ribose 1-diphosphate (R01229, EC 2.4.2.22, 2.4.2.8). Catalysed by hypoxanthine phosphoribosyltransferase: BAS0063, BAS4712; xanthine phosphoribosyltransferase: BAS1475.
- Xanthosine <=> Xanthine. Xanthosine + H2O <=> Xanthine + D-Ribose (R02143, EC 3.2.2.1). Catalysed by purine nucleosidase: BAS2693, BAS3345, BAS4961.
- Xanthine <=> Xanthosine 5'-phosphate. Xanthosine 5'-phosphate + Diphosphate <=> Xanthine + 5-Phospho-alpha-D-ribose 1-diphosphate (R02142, EC 2.4.2.22, 2.4.2.8). Catalysed by hypoxanthine phosphoribosyltransferase: BAS0063, BAS4712; xanthine phosphoribosyltransferase: BAS1475.
- Xanthosine 5'-phosphate <=> Xanthosine. Xanthosine 5'-phosphate + H2O <=> Xanthosine + Orthophosphate (R02719, EC 3.1.3.5). Catalysed by 5'-nucleotidase: BAS4009, BAS4844; 5'-nucleotidase / UDP-sugar diphosphatase: BAS2939.
- Xanthosine <=> Xanthine. Xanthosine + Orthophosphate <=> Xanthine + alpha-D-Ribose 1-phosphate (R02297, EC 2.4.2.1). Catalysed by purine-nucleoside phosphorylase: BAS3996; purine-nucleoside phosphorylase: BAS1372.
- dGTP <=> dGMP. dGTP + H2O <=> dGMP + Diphosphate (R01855, EC 3.6.1.-). Catalysed by XTP/dITP diphosphohydrolase: BAS4376.
- Deoxyguanosine <=> dGMP. ATP + Deoxyguanosine <=> ADP + dGMP (R01967, EC 2.7.1.113). Catalysed by deoxyguanosine kinase: BAS0018.
- Deoxyguanosine <=> dGMP. dGMP + H2O <=> Deoxyguanosine + Orthophosphate (R01968, EC 3.1.3.5). Catalysed by 5'-nucleotidase: BAS4009, BAS4844; 5'-nucleotidase / UDP-sugar diphosphatase: BAS2939.
- Deoxyguanosine <=> Guanine. Deoxyguanosine + Orthophosphate <=> Guanine + 2-Deoxy-D-ribose 1-phosphate (R01969, EC 2.4.2.1). Catalysed by purine-nucleoside phosphorylase: BAS3996; purine-nucleoside phosphorylase: BAS1372.
- GTP <=> dGTP. GTP + Formate <=> dGTP + CO2 + H2O (R11633, EC 1.1.98.6). Catalysed by ribonucleoside-triphosphate reductase (formate): BAS3398.
- Dihydrofolate <=> Folate. Dihydrofolate + NAD+ <=> Folate + NADH + H+ (R02235, EC 1.5.1.3). Catalysed by dihydrofolate reductase: BAS2083.
- Folate <=> Tetrahydrofolate. Tetrahydrofolate + 2 NAD+ <=> Folate + 2 NADH + 2 H+ (R00937, EC 1.5.1.3). Catalysed by dihydrofolate reductase: BAS2083.
- Folinic acid <=> 5,10-Methenyltetrahydrofolate. ATP + Folinic acid + H+ <=> ADP + Orthophosphate + 5,10-Methenyltetrahydrofolate (R02301, EC 6.3.3.2). Catalysed by 5-formyltetrahydrofolate cyclo-ligase: BAS4167.
- Tetrahydrofolate <=> 10-Formyltetrahydrofolate. L-Methionyl-tRNA + 10-Formyltetrahydrofolate <=> Tetrahydrofolate + N-Formylmethionyl-tRNA (R03940, EC 2.1.2.9). Catalysed by methionyl-tRNA formyltransferase: BAS3717.
- Tetrahydrofolate <=> 5,10-Methenyltetrahydrofolate. 5'-Phosphoribosylglycinamide + 5,10-Methenyltetrahydrofolate + H2O <=> 5'-Phosphoribosyl-N-formylglycinamide + Tetrahydrofolate (R04326, EC 2.1.2.2). Catalysed by phosphoribosylglycinamide formyltransferase 1: BAS0284.
- Folate <=> Tetrahydrofolate. Tetrahydrofolate + 2 NADP+ <=> Folate + 2 NADPH + 2 H+ (R00940, EC 1.5.1.3). Catalysed by dihydrofolate reductase: BAS2083.
- Dihydrofolate <=> Folate. Dihydrofolate + NADP+ <=> Folate + NADPH + H+ (R02236, EC 1.5.1.3). Catalysed by dihydrofolate reductase: BAS2083.
- L-Methionine <=> Methanethiol. O-Acetyl-L-homoserine + Methanethiol <=> L-Methionine + Acetate (R00651, EC 2.5.1.49). Catalysed by O-acetylhomoserine (thiol)-lyase: BAS5258.
- Thiosulfate <=> Sulfite. Thiosulfate + Cyanide ion <=> Sulfite + Thiocyanate (R01931, EC 2.8.1.1). Catalysed by thiosulfate/3-mercaptopyruvate sulfurtransferase: BAS1483.
- Adenosine <=> Adenine. Adenosine + H2O <=> Adenine + D-Ribose (R01245, EC 3.2.2.1). Catalysed by purine nucleosidase: BAS2693, BAS3345, BAS4961.
- Adenosine <=> Adenine. Adenosine + Orthophosphate <=> Adenine + alpha-D-Ribose 1-phosphate (R01561, EC 2.4.2.1). Catalysed by purine-nucleoside phosphorylase: BAS3996; purine-nucleoside phosphorylase: BAS1372; purine-nucleoside/S-methyl-5'-thioadenosine phosphorylase / adenosine deaminase: BAS3752.
- AMP <=> Adenine. AMP + Diphosphate <=> Adenine + 5-Phospho-alpha-D-ribose 1-diphosphate (R00190, EC 2.4.2.7). Catalysed by adenine phosphoribosyltransferase: BAS4303.
- dATP <=> dADP. dATP + Pyruvate <=> dADP + Phosphoenolpyruvate (R01138, EC 2.7.1.40). Catalysed by pyruvate kinase: BAS3136, BAS4492.
- dADP <=> dAMP. ATP + dAMP <=> ADP + dADP (R01547, EC 2.7.4.3). Catalysed by adenylate kinase: BAS0131.
- dAMP <=> Deoxyadenosine. dAMP + H2O <=> Deoxyadenosine + Orthophosphate (R02088, EC 3.1.3.5). Catalysed by 5'-nucleotidase: BAS4009, BAS4844; 5'-nucleotidase / UDP-sugar diphosphatase: BAS2939.
- Deoxyadenosine <=> Adenine. Deoxyadenosine + Orthophosphate <=> Adenine + 2-Deoxy-D-ribose 1-phosphate (R02557, EC 2.4.2.1). Catalysed by purine-nucleoside phosphorylase: BAS3996; purine-nucleoside phosphorylase: BAS1372.
- dAMP <=> Deoxyadenosine. ATP + Deoxyadenosine <=> ADP + dAMP (R02089, EC 2.7.1.76). Catalysed by deoxyadenosine/deoxycytidine kinase: BAS0017.
- ATP <=> dATP. ATP + Formate <=> dATP + CO2 + H2O (R11634, EC 1.1.98.6). Catalysed by ribonucleoside-triphosphate reductase (formate): BAS3398.
- Methanesulfonic acid <=> Sulfite. Methanesulfonic acid + Reduced FMN + Oxygen <=> FMN + Sulfite + H2O + Formaldehyde (R10206, EC 1.14.14.34, 1.14.14.5). Catalysed by alkanesulfonate monooxygenase: BAS2711.
- L-Methionine <=> Methanethiol. L-Methionine + H2O <=> Methanethiol + Ammonia + 2-Oxobutanoate (R00654, EC 4.4.1.11). Catalysed by methionine-gamma-lyase: BAS4553.
- L-Methionine <=> L-Methionine S-oxide. L-Methionine + Thioredoxin disulfide + H2O <=> L-Methionine S-oxide + Thioredoxin (R02025, EC 1.8.4.14). Catalysed by L-methionine (R)-S-oxide reductase: BAS4552.
- Cob(I)yrinate a,c diamide <=> Adenosyl cobyrinate a,c diamide. Cob(I)yrinate a,c diamide + ATP <=> Adenosyl cobyrinate a,c diamide + Triphosphate (R05220, EC 2.5.1.17). Catalysed by cob(I)alamin adenosyltransferase: BAS1388.
- 1-(5'-Phosphoribosyl)-5-amino-4-imidazolecarboxamide <=> 5-Amino-4-imidazolecarboxyamide. 1-(5'-Phosphoribosyl)-5-amino-4-imidazolecarboxamide + Diphosphate <=> 5-Amino-4-imidazolecarboxyamide + 5-Phospho-alpha-D-ribose 1-diphosphate (R04378, EC 2.4.2.7). Catalysed by adenine phosphoribosyltransferase: BAS4303.
- Inosine <=> Hypoxanthine. Inosine + H2O <=> Hypoxanthine + D-Ribose (R01770, EC 3.2.2.1). Catalysed by purine nucleosidase: BAS2693, BAS3345, BAS4961.
- Hypoxanthine <=> Adenine. Adenine + H2O <=> Hypoxanthine + Ammonia (R01244, EC 3.5.4.2). Catalysed by adenine deaminase: BAS2818.
- Hypoxanthine <=> Deoxyinosine. Deoxyinosine + Orthophosphate <=> Hypoxanthine + 2-Deoxy-D-ribose 1-phosphate (R02748, EC 2.4.2.1). Catalysed by purine-nucleoside phosphorylase: BAS3996; purine-nucleoside phosphorylase: BAS1372.
- IMP <=> Hypoxanthine. IMP + Diphosphate <=> Hypoxanthine + 5-Phospho-alpha-D-ribose 1-diphosphate (R01132, EC 2.4.2.8). Catalysed by hypoxanthine phosphoribosyltransferase: BAS0063, BAS4712.
- IMP <=> GMP. IMP + Ammonia + NADP+ <=> GMP + NADPH + H+ (R01134, EC 1.7.1.7). Catalysed by GMP reductase: BAS5309.
- Dimethylallyl diphosphate <=> tRNA containing 6-isopentenyladenosine. Dimethylallyl diphosphate + tRNA adenine <=> Diphosphate + tRNA containing 6-isopentenyladenosine (R01122, EC 2.5.1.75). Catalysed by tRNA dimethylallyltransferase: BAS3560.

This pathway is Metabolic pathways - Bacillus anthracis Sterne.
KEGG pathway bat01100
